EMBL GEMs Alistipes putredinis DSM 17216: Arginine and proline metabolism
Organism: Alistipes putredinis DSM 17216
15 reactions and 8 genes.
The model file names no subsystems; reactions are grouped by the subsystem or pathway that their identifiers have in BiGG, VMH, KEGG or MetaCyc, so a group may be only a fragment of its pathway.

1. Acetylornithine deacetylase, EC 3.5.1.16
   N2-Acetyl-L-ornithine + H2O -> Acetate + Ornithine  (cytosol)
   Genes: ALIPUT_RS07905 [WP_004329341_1]

2. Ornithine transaminase, EC 2.6.1.13
   2-Oxoglutarate + Ornithine -> L-Glutamate + L-Glutamate 5-semialdehyde  (cytosol)
   Genes: ALIPUT_RS03380 [WP_004328288_1]

3. L-glutamate 5-semialdehyde dehydratase (spontaneous)
   L-Glutamate 5-semialdehyde -> 1-Pyrroline-5-carboxylate + H+ + H2O  (cytosol)
   Genes: none (spontaneous)

4. Pyrroline-5-carboxylate reductase, EC 1.5.1.2
   1-Pyrroline-5-carboxylate + 2 H+ + NADPH -> NADP+ + L-Proline  (cytosol)
   Genes: proC [WP_004329166_1]

5. Pyrroline-5-carboxylate reductase(nadh), EC 1.5.99.8
   1-Pyrroline-5-carboxylate + 2 H+ + NADH -> NAD+ + L-Proline  (cytosol)
   Genes: proC [WP_004329166_1]

6. N-acetylglutamate synthase, EC 2.3.1.1
   Acetyl-CoA + L-Glutamate -> N-Acetyl-L-glutamate + CoA + H+  (cytosol)

7. Acetylglutamate kinase, EC 2.7.2.8
   N-Acetyl-L-glutamate + ATP -> N-Acetyl-L-glutamyl 5-phosphate + ADP  (cytosol)

8. N-acetyl-g-glutamyl-phosphate reductase, EC 1.2.1.38
   N-Acetyl-L-glutamate 5-semialdehyde + NADP+ + Phosphate <-> N-Acetyl-L-glutamyl 5-phosphate + H+ + NADPH  (cytosol)

9. Acetylornithine transaminase, EC 2.6.1.11
   N2-Acetyl-L-ornithine + 2-Oxoglutarate <-> N-Acetyl-L-glutamate 5-semialdehyde + L-Glutamate  (cytosol)
   Genes: ALIPUT_RS03380 [WP_004328288_1]

10. N-acetylornithine deacetylase
   N-Acetyl-L-glutamate 5-semialdehyde + H2O -> Acetate + L-Glutamate 5-semialdehyde  (cytosol)
   Genes: ALIPUT_RS07905 [WP_004329341_1]

11. Aminopeptidase (pro-gly)
   H2O + L-Prolinylglycine -> Glycine + L-Proline  (cytosol)
   Genes: ALIPUT_RS00940 [WP_004327708_1]

12. Arginine decarboxylase, EC 4.1.1.19
   L-Arginine + H+ -> Agmatine + CO2  (cytosol)
   Genes: ALIPUT_RS06565 [WP_004329010_1]

13. Agmatinase, EC 3.5.3.11
   Agmatine + H2O -> Putrescine + Urea  (cytosol)
   Genes: ALIPUT_RS11100 [WP_004330077_1]

14. Putrescine Transaminase, EC 2.6.1.82
   2-Oxoglutarate + Putrescine -> 4-Aminobutanal + L-Glutamate  (cytosol)
   Genes: ALIPUT_RS03380 [WP_004328288_1]

15. Carbamoyl-phosphate synthase (glutamine-hydrolysing), EC 6.3.5.5
   2 ATP + L-Glutamine + H2O + Bicarbonate -> 2 ADP + Carbamoyl phosphate + L-Glutamate + 2 H+ + Phosphate  (cytosol)
   Genes: carA [WP_004329835_1] and carB [WP_004329836_1]

Genes: ALIPUT_RS07905, ALIPUT_RS03380, ALIPUT_RS11100, ALIPUT_RS00940, ALIPUT_RS06565, carA, carB, proC